One subsystem of Model Exported from COBRA Toolbox (emilpaulitz/PCM), a genome-scale metabolic model of an organism or community that the file does not name: 39 reactions and 17 genes.

1. N6-(1,2-dicarboxyethyl)AMP AMP-lyase (fumarate-forming), EC 4.3.2.2
   adenylo-succinate + 1.83548 prot_G00125 → Adenosine 5-monophosphate + Fumarate  (chloroplast)
   Genes: ATBay_0_1G41660
   Rhea 16853, 16854; KEGG R01083; MetaNetX MNXR190613

2. 2-(Nomega-L-arginino)succinate arginine-lyase (fumarate-forming) (reversible), EC 4.3.2.1
   L-Arginine + 2 H+, proton + Fumarate + 0.00456731 prot_G01418 → N-(L-Arginino)succinate  (chloroplast)
   Genes: ATBay_0_5G19140
   Rhea 24020, 24021; KEGG R01086; MetaNetX MNXR138059

3. 2-(Nomega-L-arginino)succinate arginine-lyase (fumarate-forming), EC 4.3.2.1
   N-(L-Arginino)succinate + 0.00456731 prot_G01418 → L-Arginine + 2 H+, proton + Fumarate  (chloroplast)
   Genes: ATBay_0_5G19140
   Rhea 24020, 24021; KEGG R01086; MetaNetX MNXR138059

4. L-glutamate:NAD+ oxidoreductase (transaminating), EC 1.4.1.14
   NADH + alpha-Ketoglutarate, 2-Oxoglutarate + Glutamine + H+, proton + 0.801508 prot_G01443 → 2 Glutamate + NAD+  (chloroplast)
   Genes: ATBay_0_5G52120
   Rhea 13753, 13754; KEGG R00093; MetaNetX MNXR100289

5. L-glutamate:NAD+ oxidoreductase (deaminating), EC 1.4.1.14, 1.4.1.2, 1.4.1.3
   H2O, water + Glutamate + NAD+ + 0.414779 prot_Q9LV03 → NADH + alpha-Ketoglutarate, 2-Oxoglutarate + H+, proton + Ammonia  (chloroplast)
   Genes: At5g53460
   Rhea 15133, 15134; KEGG R00243; MetaNetX MNXR144972
   Note: Imported from aragem model, gpr from Uniprot

6. L-glutamate:NADP+ oxidoreductase (transaminating), EC 1.4.1.13
   NADPH + alpha-Ketoglutarate, 2-Oxoglutarate + Glutamine + H+, proton + 1.33903 prot_G01443 → NADP+ + 2 Glutamate  (chloroplast)
   Genes: ATBay_0_5G52120
   Rhea 15501, 15502; KEGG R00114; MetaNetX MNXR100291

7. L-glutamate:NADP+ oxidoreductase (deaminating), EC 1.4.1.13, 1.4.1.3, 1.4.1.4
   H2O, water + NADP+ + Glutamate + 0.447825 prot_standard → NADPH + alpha-Ketoglutarate, 2-Oxoglutarate + H+, proton + Ammonia  (chloroplast)
   Rhea 11612, 11613; KEGG R00248; MetaNetX MNXR100086
   Note: Imported from aragem model, gpr from Uniprot

8. L-glutamate:NAD+ oxidoreductase (deaminating) (reversible), EC 1.4.1.14, 1.4.1.2, 1.4.1.3
   NADH + alpha-Ketoglutarate, 2-Oxoglutarate + H+, proton + Ammonia + 0.168154 prot_Q9LV03 → H2O, water + Glutamate + NAD+  (chloroplast)
   Genes: At5g53460
   Rhea 15133, 15134; KEGG R00243; MetaNetX MNXR144972
   Note: Imported from aragem model, gpr from Uniprot

9. carbon-dioxide:ammonia ligase (ADP-forming,carbamate-phosphorylating), EC 6.3.4.16
   H2O, water + 2 Adenosine 5-triphosphate + CO2, carbon dioxide + Ammonia + 6.30003 prot_Q42601 → 2 Adenosine 5-diphosphate + Orthophosphate + 3 H+, proton + Carbamoyl phosphate  (chloroplast)
   Genes: At1g29900
   KEGG R00149; MetaNetX MNXR96884
   Note: Imported from aragem model, gpr from Uniprot

10. L-glutamate:NADP+ oxidoreductase (deaminating) (reversible), EC 1.4.1.13, 1.4.1.3, 1.4.1.4
   NADPH + alpha-Ketoglutarate, 2-Oxoglutarate + H+, proton + Ammonia + 0.447825 prot_standard → H2O, water + NADP+ + Glutamate  (chloroplast)
   Rhea 11612, 11613; KEGG R00248; MetaNetX MNXR100086
   Note: Imported from aragem model, gpr from Uniprot

11. L-glutamine amidohydrolase, EC 1.4.7.1, 2.6.1.85, 6.3.4.2, 6.3.5.5
   H2O, water + Glutamine + 2.95947 prot_G00520 → Glutamate + Ammonia  (chloroplast)
   Genes: ATBay_0_2G28330
   Rhea 15889, 15890; KEGG R00256; MetaNetX MNXR100030

12. L-glutamate 1-carboxy-lyase (4-aminobutanoate-forming), EC 4.1.1.15
   Glutamate + H+, proton + 0.447825 prot_standard → 4-Aminobutanoate + CO2, carbon dioxide  (chloroplast)
   Rhea 17785, 17786; KEGG R00261; MetaNetX MNXR95942
   Note: Evidence and GPR from Uniprot or BRENDA

13. 4-aminobutanoate:2-oxoglutarate aminotransferase, EC 2.6.1.19
   alpha-Ketoglutarate, 2-Oxoglutarate + H+, proton + 4-Aminobutanoate + 0.447825 prot_standard → Glutamate + Succinate semialdehyde  (chloroplast)
   Rhea 23352, 23353; KEGG R01648; MetaNetX MNXR95186
   Note: Evidence and GPR from Uniprot or BRENDA

14. L-Aspartate:2-oxoglutarate aminotransferase (reversible), EC 2.6.1.1
   Glutamate + Oxaloacetate + 0.0205236 prot_G00537 → alpha-Ketoglutarate, 2-Oxoglutarate + Aspartate  (chloroplast)
   Genes: ATBay_0_2G22120
   Rhea 21824, 21825; KEGG R00355; MetaNetX MNXR192556

15. L-Aspartate:2-oxoglutarate aminotransferase, EC 2.6.1.1
   alpha-Ketoglutarate, 2-Oxoglutarate + Aspartate + 0.0205236 prot_G00537 → Glutamate + Oxaloacetate  (chloroplast)
   Genes: ATBay_0_2G22120
   Rhea 21824, 21825; KEGG R00355; MetaNetX MNXR192556

16. L-Aspartate:2-oxoglutarate aminotransferase (reversible), EC 2.6.1.1
   Glutamate + Oxaloacetate + 0.0205773 prot_G01087 → alpha-Ketoglutarate, 2-Oxoglutarate + Aspartate  (chloroplast)
   Genes: ATBay_0_4G38970
   Rhea 21824, 21825; KEGG R00355; MetaNetX MNXR192556

17. L-Aspartate:2-oxoglutarate aminotransferase, EC 2.6.1.1
   alpha-Ketoglutarate, 2-Oxoglutarate + Aspartate + 0.0205773 prot_G01087 → Glutamate + Oxaloacetate  (chloroplast)
   Genes: ATBay_0_4G38970
   Rhea 21824, 21825; KEGG R00355; MetaNetX MNXR192556

18. 5-phosphoribosylamine:diphosphate phospho-alpha-D-ribosyltransferase (glutamate-amidating), EC 2.4.2.14
   Diphosphate, Pyrophosphate + Glutamate + 5-phospho-beta-D-ribosylaminium + 0.00688849 prot_G00429 → H2O, water + Glutamine + 5-Phosphoribosyl 1-pyrophosphate  (chloroplast)
   Genes: ATBay_0_2G16790
   Rhea 14905, 14906; KEGG R01072; MetaNetX MNXR188137

19. L-glutamine amidohydrolase, EC 1.4.7.1, 2.6.1.85, 6.3.4.2, 6.3.5.5
   H2O, water + Glutamine + 5.08203 prot_G00615 → Glutamate + Ammonia  (chloroplast)
   Genes: ATBay_0_2G40510
   Rhea 15889, 15890; KEGG R00256; MetaNetX MNXR100030

20. 5-phosphoribosylamine:diphosphate phospho-alpha-D-ribosyltransferase (glutamate-amidating), EC 2.4.2.14
   Diphosphate, Pyrophosphate + Glutamate + 5-phospho-beta-D-ribosylaminium + 0.00679554 prot_G01032 → H2O, water + Glutamine + 5-Phosphoribosyl 1-pyrophosphate  (chloroplast)
   Genes: ATBay_0_4G41820
   Rhea 14905, 14906; KEGG R01072; MetaNetX MNXR188137

21. L-glutamine amidohydrolase, EC 1.4.7.1, 2.6.1.85, 6.3.4.2, 6.3.5.5
   H2O, water + Glutamine + 5.05549 prot_G01325 → Glutamate + Ammonia  (chloroplast)
   Genes: ATBay_0_5G13020
   Rhea 15889, 15890; KEGG R00256; MetaNetX MNXR100030

22. 5-phosphoribosylamine:diphosphate phospho-alpha-D-ribosyltransferase (glutamate-amidating), EC 2.4.2.14
   Diphosphate, Pyrophosphate + Glutamate + 5-phospho-beta-D-ribosylaminium + 0.00646808 prot_G01138 → H2O, water + Glutamine + 5-Phosphoribosyl 1-pyrophosphate  (chloroplast)
   Genes: ATBay_0_4G45840
   Rhea 14905, 14906; KEGG R01072; MetaNetX MNXR188137

23. L-glutamine amidohydrolase, EC 1.4.7.1, 2.6.1.85, 6.3.4.2, 6.3.5.5
   H2O, water + Glutamine + 6.92661 prot_G01443 → Glutamate + Ammonia  (chloroplast)
   Genes: ATBay_0_5G52120
   Rhea 15889, 15890; KEGG R00256; MetaNetX MNXR100030

24. 4-aminobutanoate:2-oxoglutarate aminotransferase (reversible), EC 2.6.1.19
   Glutamate + Succinate semialdehyde + 0.447825 prot_standard → alpha-Ketoglutarate, 2-Oxoglutarate + H+, proton + 4-Aminobutanoate  (chloroplast)
   Rhea 23352, 23353; KEGG R01648; MetaNetX MNXR95186
   Note: Evidence and GPR from Uniprot or BRENDA

25. 2-oxoglutaramate amidohydrolase, EC 3.5.1.111, 3.5.1.3
   H2O, water + 2-Oxoglutaramate + 0.0577463 prot_Q8RUF8 → alpha-Ketoglutarate, 2-Oxoglutarate + H+, proton + Ammonia  (chloroplast)
   Genes: At5g12040
   Rhea 32963, 32964; KEGG R00269; MetaNetX MNXR105306
   Note: Imported from aragem model, gpr from Uniprot

26. 2-oxosuccinamate amidohydrolase, EC 3.5.1.3
   H2O, water + 2-Oxosuccinamate + 9.74155 prot_Q8RUF8 → Oxaloacetate + H+, proton + Ammonia  (chloroplast)
   Genes: At5g12040
   Rhea 59412, 59413; KEGG R00348; MetaNetX MNXR106485
   Note: Imported from aragem model, gpr from Uniprot

27. Asp aminotransferase, EC 2.6.1.12
   Oxaloacetate + L-Alanine + 0.0917267 prot_G00537 → Pyruvate + Aspartate  (chloroplast)
   Genes: ATBay_0_2G22120
   Rhea 77347, 77348; KEGG R00400; MetaNetX MNXR96100

28. Asp aminotransferase (reversible), EC 2.6.1.12
   Pyruvate + Aspartate + 0.16866 prot_G00537 → Oxaloacetate + L-Alanine  (chloroplast)
   Genes: ATBay_0_2G22120
   Rhea 77347, 77348; KEGG R00400; MetaNetX MNXR96100

29. Asp aminotransferase, EC 2.6.1.12
   Oxaloacetate + L-Alanine + 0.00452907 prot_G01087 → Pyruvate + Aspartate  (chloroplast)
   Genes: ATBay_0_4G38970
   Rhea 77347, 77348; KEGG R00400; MetaNetX MNXR96100

30. Asp aminotransferase (reversible), EC 2.6.1.12
   Pyruvate + Aspartate + 0.0099061 prot_G01087 → Oxaloacetate + L-Alanine  (chloroplast)
   Genes: ATBay_0_4G38970
   Rhea 77347, 77348; KEGG R00400; MetaNetX MNXR96100

31. L-Aspartic acid:oxygen oxidoreductase (deaminating), EC 1.4.3.16
   H2O, water + O2, oxygen + Aspartate + 1.56284 prot_G01501 → Hydrogen peroxide + Oxaloacetate + Ammonia  (chloroplast)
   Genes: ATBay_0_5G22540
   Rhea 19025, 19026; KEGG R00357; MetaNetX MNXR154806

32. L-aspartate:L-glutamine amido-ligase (AMP-forming), EC 6.3.5.4
   H2O, water + Adenosine 5-triphosphate + Aspartate + Glutamine + 0.447825 prot_standard → Adenosine 5-monophosphate + Diphosphate, Pyrophosphate + Glutamate + H+, proton + L-Asparagine  (chloroplast)
   Rhea 12228, 12229; KEGG R00578; MetaNetX MNXR153021

33. L-asparagine amidohydrolase, EC 3.5.1.1, 3.5.1.38, 3.5.5.4
   H2O, water + L-Asparagine + 0.447825 prot_standard → Aspartate + Ammonia  (chloroplast)
   Rhea 21016, 21017; KEGG R00485; MetaNetX MNXR192440
   Note: Evidence and GPR from Uniprot or BRENDA

34. L-Citrulline:L-aspartate ligase (AMP-forming), EC 6.3.4.5
   Adenosine 5-triphosphate + Aspartate + L-Citrulline + 0.723588 prot_G01200 → Adenosine 5-monophosphate + Diphosphate, Pyrophosphate + N-(L-Arginino)succinate  (chloroplast)
   Genes: ATBay_0_4G31810
   Rhea 10932, 10933; KEGG R01954; MetaNetX MNXR138060

35. succinate-semialdehyde:NAD+ oxidoreductase, EC 1.2.1.16, 1.2.1.24
   H2O, water + Succinate semialdehyde + NAD+ + 0.447825 prot_standard → NADH + Succinate + H+, proton  (chloroplast)
   Rhea 13217, 13218; KEGG R00713; MetaNetX MNXR104540
   Note: Evidence and GPR from Uniprot or BRENDA

36. 5-phosphoribosylamine:diphosphate phospho-alpha-D-ribosyltransferase (glutamate-amidating) (reversible), EC 2.4.2.14
   H2O, water + Glutamine + 5-Phosphoribosyl 1-pyrophosphate + 0.00688849 prot_G00429 → Diphosphate, Pyrophosphate + Glutamate + 5-phospho-beta-D-ribosylaminium  (chloroplast)
   Genes: ATBay_0_2G16790
   Rhea 14905, 14906; KEGG R01072; MetaNetX MNXR188137

37. 5-phosphoribosylamine:diphosphate phospho-alpha-D-ribosyltransferase (glutamate-amidating) (reversible), EC 2.4.2.14
   H2O, water + Glutamine + 5-Phosphoribosyl 1-pyrophosphate + 0.00679554 prot_G01032 → Diphosphate, Pyrophosphate + Glutamate + 5-phospho-beta-D-ribosylaminium  (chloroplast)
   Genes: ATBay_0_4G41820
   Rhea 14905, 14906; KEGG R01072; MetaNetX MNXR188137

38. 5-phosphoribosylamine:diphosphate phospho-alpha-D-ribosyltransferase (glutamate-amidating) (reversible), EC 2.4.2.14
   H2O, water + Glutamine + 5-Phosphoribosyl 1-pyrophosphate + 0.00646808 prot_G01138 → Diphosphate, Pyrophosphate + Glutamate + 5-phospho-beta-D-ribosylaminium  (chloroplast)
   Genes: ATBay_0_4G45840
   Rhea 14905, 14906; KEGG R01072; MetaNetX MNXR188137

39. N6-(1,2-dicarboxyethyl)AMP AMP-lyase (fumarate-forming), EC 4.3.2.2
   adenylo-succinate + 1.85419 prot_G01101 → Adenosine 5-monophosphate + Fumarate  (chloroplast)
   Genes: ATBay_0_4G25690
   Rhea 16853, 16854; KEGG R01083; MetaNetX MNXR190613

Subsystem: Alanine, aspartate and glutamate metabolism